Cofactor and Prosthetic Group Biosynthesis, FeS clusters metabolism in an organism or community that the file does not name
Subsystem of CP012831 (sDiegoMart/coralme), a genome-scale metabolic model of an organism or community that the file does not name. It holds 3 reactions and 5 genes.
The model file names no subsystems; reactions are grouped by the subsystem or pathway that their identifiers have in BiGG, VMH, KEGG or MetaCyc, so a group may be only a fragment of its pathway.

1. ISC 2Fe 2S Synthesis (I2FE2SSfdx), EC 2.8.1.7
   2 Fe2+ + IscU scaffold protein + 2 IscS with bound sulfur + 2 Ferredoxin oxided form 2Fe 2S → 4 H+ + IscU with bound [2Fe-2S] cluster + 2 IscS sulfur acceptor protein + 2 Ferredoxin oxided form 2Fe 2S  (cytosol)
   Genes: G_PA14_14800 and G_PA14_14750 and (G_PA14_14730 or G_PA14_37830) and G_PA14_14740

2. ISC 2Fe 2S Synthesis II (I2FE2SS2fdx), EC 2.8.1.7
   2 Fe2+ + IscU with bound [2Fe-2S] cluster + 2 IscS with bound sulfur + 2 Ferredoxin oxided form 2Fe 2S → 4 H+ + 2 IscS sulfur acceptor protein + IscU with two bound [2Fe-2S] clusters + 2 Ferredoxin oxided form 2Fe 2S  (cytosol)
   Genes: G_PA14_14800 and G_PA14_14750 and (G_PA14_14730 or G_PA14_37830) and G_PA14_14740

3. ISC 4Fe 4S Reduction (I4FE4SRfdx)
   4 H+ + IscU with two bound [2Fe-2S] clusters + 2 Ferredoxin oxided form 2Fe 2S → IscU with bound [4Fe-4S] cluster + 2 Ferredoxin oxided form 2Fe 2S  (cytosol)
   Genes: G_PA14_14800 and G_PA14_14740

Genes: G_PA14_14800, G_PA14_14750, G_PA14_14730, G_PA14_37830, G_PA14_14740